Pathway: Metabolic pathways - Streptomyces aureoverticillatus (part 1 of 9)
KEGG pathway saov01100
Organism: Streptomyces aureoverticillatus (Prokaryotes > Bacteria > Actinomycetota > Streptomyces)
Genes are placed on KEGG's reference pathway by orthology. The organism may not use every step.
Class: Pathway map

beta-Oxidation (module M00087, complete in this genome):
1. Palmitoyl-CoA <=> trans-Hexadec-2-enoyl-CoA. Palmitoyl-CoA + FAD <=> trans-Hexadec-2-enoyl-CoA + FADH2 (R01279, EC 1.3.3.6, 1.3.8.7, 1.3.8.8). Catalysed by acyl-CoA oxidase: G3H79_00250, G3H79_40290; acyl-CoA dehydrogenase: G3H79_02540, G3H79_08020, G3H79_08160, G3H79_30180; long-chain-acyl-CoA dehydrogenase: G3H79_04775, G3H79_24160.
2. trans-Hexadec-2-enoyl-CoA <=> (S)-3-Hydroxyhexadecanoyl-CoA. (S)-3-Hydroxyhexadecanoyl-CoA <=> trans-Hexadec-2-enoyl-CoA + H2O (R04738, EC 4.2.1.17). Catalysed by enoyl-CoA hydratase: G3H79_01550, G3H79_10530; 3-hydroxyacyl-CoA dehydrogenase / enoyl-CoA hydratase / 3-hydroxybutyryl-CoA epimerase: G3H79_04765.
3. (S)-3-Hydroxyhexadecanoyl-CoA <=> 3-Oxopalmitoyl-CoA. (S)-3-Hydroxyhexadecanoyl-CoA + NAD+ <=> 3-Oxopalmitoyl-CoA + NADH + H+ (R04737, EC 1.1.1.35). Catalysed by 3-hydroxyacyl-CoA dehydrogenase / enoyl-CoA hydratase / 3-hydroxybutyryl-CoA epimerase: G3H79_04765.
4. 3-Oxopalmitoyl-CoA <=> Tetradecanoyl-CoA + Acetyl-CoA. Tetradecanoyl-CoA + Acetyl-CoA <=> CoA + 3-Oxopalmitoyl-CoA (R03991, EC 2.3.1.16). Catalysed by acetyl-CoA acyltransferase: G3H79_05005, G3H79_26270, G3H79_07790, G3H79_26400, G3H79_32230.
5. Tetradecanoyl-CoA <=> trans-Tetradec-2-enoyl-CoA. Tetradecanoyl-CoA + FAD <=> trans-Tetradec-2-enoyl-CoA + FADH2 (R03990, EC 1.3.3.6, 1.3.8.7, 1.3.8.8). Catalysed by acyl-CoA oxidase: G3H79_00250, G3H79_40290; acyl-CoA dehydrogenase: G3H79_02540, G3H79_08020, G3H79_08160, G3H79_30180; long-chain-acyl-CoA dehydrogenase: G3H79_04775, G3H79_24160.
6. trans-Tetradec-2-enoyl-CoA <=> (S)-3-Hydroxytetradecanoyl-CoA. (S)-3-Hydroxytetradecanoyl-CoA <=> trans-Tetradec-2-enoyl-CoA + H2O (R04740, EC 4.2.1.17). Catalysed by enoyl-CoA hydratase: G3H79_01550, G3H79_10530; 3-hydroxyacyl-CoA dehydrogenase / enoyl-CoA hydratase / 3-hydroxybutyryl-CoA epimerase: G3H79_04765.
7. (S)-3-Hydroxytetradecanoyl-CoA <=> 3-Oxotetradecanoyl-CoA. (S)-3-Hydroxytetradecanoyl-CoA + NAD+ <=> 3-Oxotetradecanoyl-CoA + NADH (R04739, EC 1.1.1.35). Catalysed by 3-hydroxyacyl-CoA dehydrogenase / enoyl-CoA hydratase / 3-hydroxybutyryl-CoA epimerase: G3H79_04765.
8. 3-Oxotetradecanoyl-CoA <=> Lauroyl-CoA + Acetyl-CoA. Lauroyl-CoA + Acetyl-CoA <=> CoA + 3-Oxotetradecanoyl-CoA (R03858, EC 2.3.1.16). Catalysed by acetyl-CoA acyltransferase: G3H79_05005, G3H79_26270, G3H79_07790, G3H79_26400, G3H79_32230.
9. Lauroyl-CoA <=> 2-trans-Dodecenoyl-CoA. Lauroyl-CoA + FAD <=> 2-trans-Dodecenoyl-CoA + FADH2 (R03857, EC 1.3.3.6, 1.3.8.7, 1.3.8.8). Catalysed by acyl-CoA oxidase: G3H79_00250, G3H79_40290; acyl-CoA dehydrogenase: G3H79_02540, G3H79_08020, G3H79_08160, G3H79_30180; long-chain-acyl-CoA dehydrogenase: G3H79_04775, G3H79_24160.
10. 2-trans-Dodecenoyl-CoA <=> (S)-3-Hydroxydodecanoyl-CoA. (S)-3-Hydroxydodecanoyl-CoA <=> 2-trans-Dodecenoyl-CoA + H2O (R04170, EC 4.2.1.17). Catalysed by enoyl-CoA hydratase: G3H79_01550, G3H79_10530; 3-hydroxyacyl-CoA dehydrogenase / enoyl-CoA hydratase / 3-hydroxybutyryl-CoA epimerase: G3H79_04765.
11. (S)-3-Hydroxydodecanoyl-CoA <=> 3-Oxododecanoyl-CoA. (S)-3-Hydroxydodecanoyl-CoA + NAD+ <=> 3-Oxododecanoyl-CoA + NADH + H+ (R04741, EC 1.1.1.35). Catalysed by 3-hydroxyacyl-CoA dehydrogenase / enoyl-CoA hydratase / 3-hydroxybutyryl-CoA epimerase: G3H79_04765.
12. 3-Oxododecanoyl-CoA <=> Decanoyl-CoA + Acetyl-CoA. Decanoyl-CoA + Acetyl-CoA <=> CoA + 3-Oxododecanoyl-CoA (R04742, EC 2.3.1.16). Catalysed by acetyl-CoA acyltransferase: G3H79_05005, G3H79_26270, G3H79_07790, G3H79_26400, G3H79_32230.
13. Decanoyl-CoA <=> trans-Dec-2-enoyl-CoA. Decanoyl-CoA + FAD <=> trans-Dec-2-enoyl-CoA + FADH2 (R04754, EC 1.3.3.6, 1.3.8.7, 1.3.8.8). Catalysed by acyl-CoA oxidase: G3H79_00250, G3H79_40290; acyl-CoA dehydrogenase: G3H79_02540, G3H79_08020, G3H79_08160, G3H79_30180; long-chain-acyl-CoA dehydrogenase: G3H79_04775, G3H79_24160.
14. trans-Dec-2-enoyl-CoA <=> (S)-Hydroxydecanoyl-CoA. (S)-Hydroxydecanoyl-CoA <=> trans-Dec-2-enoyl-CoA + H2O (R04744, EC 4.2.1.17). Catalysed by enoyl-CoA hydratase: G3H79_01550, G3H79_10530; 3-hydroxyacyl-CoA dehydrogenase / enoyl-CoA hydratase / 3-hydroxybutyryl-CoA epimerase: G3H79_04765.
15. (S)-Hydroxydecanoyl-CoA <=> 3-Oxodecanoyl-CoA. Reaction R04743. No gene is listed for this step.
16. 3-Oxodecanoyl-CoA <=> Octanoyl-CoA + Acetyl-CoA. Octanoyl-CoA + Acetyl-CoA <=> CoA + 3-Oxodecanoyl-CoA (R03778, EC 2.3.1.16). Catalysed by acetyl-CoA acyltransferase: G3H79_05005, G3H79_26270, G3H79_07790, G3H79_26400, G3H79_32230.
17. Octanoyl-CoA <=> trans-Oct-2-enoyl-CoA. Octanoyl-CoA + FAD <=> trans-Oct-2-enoyl-CoA + FADH2 (R03777, EC 1.3.3.6, 1.3.8.7, 1.3.8.8). Catalysed by acyl-CoA oxidase: G3H79_00250, G3H79_40290; acyl-CoA dehydrogenase: G3H79_02540, G3H79_08020, G3H79_08160, G3H79_30180; long-chain-acyl-CoA dehydrogenase: G3H79_04775, G3H79_24160.
18. trans-Oct-2-enoyl-CoA <=> (S)-3-Hydroxyoctanoyl-CoA. (S)-3-Hydroxyoctanoyl-CoA <=> trans-Oct-2-enoyl-CoA + H2O (R04746, EC 4.2.1.17). Catalysed by enoyl-CoA hydratase: G3H79_01550, G3H79_10530; 3-hydroxyacyl-CoA dehydrogenase / enoyl-CoA hydratase / 3-hydroxybutyryl-CoA epimerase: G3H79_04765.
19. (S)-3-Hydroxyoctanoyl-CoA <=> 3-Oxooctanoyl-CoA. (S)-3-Hydroxyoctanoyl-CoA + NAD+ <=> 3-Oxooctanoyl-CoA + NADH + H+ (R04745, EC 1.1.1.35). Catalysed by 3-hydroxyacyl-CoA dehydrogenase / enoyl-CoA hydratase / 3-hydroxybutyryl-CoA epimerase: G3H79_04765.
20. 3-Oxooctanoyl-CoA <=> Hexanoyl-CoA + Acetyl-CoA. Hexanoyl-CoA + Acetyl-CoA <=> CoA + 3-Oxooctanoyl-CoA (R04747, EC 2.3.1.16). Catalysed by acetyl-CoA acyltransferase: G3H79_05005, G3H79_26270, G3H79_07790, G3H79_26400, G3H79_32230.
21. Hexanoyl-CoA <=> trans-Hex-2-enoyl-CoA. Hexanoyl-CoA + FAD <=> trans-Hex-2-enoyl-CoA + FADH2 (R04751, EC 1.3.3.6, 1.3.8.7, 1.3.8.8). Catalysed by acyl-CoA oxidase: G3H79_00250, G3H79_40290; acyl-CoA dehydrogenase: G3H79_02540, G3H79_08020, G3H79_08160, G3H79_30180; long-chain-acyl-CoA dehydrogenase: G3H79_04775, G3H79_24160.
22. trans-Hex-2-enoyl-CoA <=> (S)-Hydroxyhexanoyl-CoA. (S)-Hydroxyhexanoyl-CoA <=> trans-Hex-2-enoyl-CoA + H2O (R04749, EC 4.2.1.17). Catalysed by enoyl-CoA hydratase: G3H79_01550, G3H79_10530; 3-hydroxyacyl-CoA dehydrogenase / enoyl-CoA hydratase / 3-hydroxybutyryl-CoA epimerase: G3H79_04765.
23. (S)-Hydroxyhexanoyl-CoA <=> 3-Oxohexanoyl-CoA. (S)-Hydroxyhexanoyl-CoA + NAD+ <=> 3-Oxohexanoyl-CoA + NADH + H+ (R04748, EC 1.1.1.35). Catalysed by 3-hydroxyacyl-CoA dehydrogenase / enoyl-CoA hydratase / 3-hydroxybutyryl-CoA epimerase: G3H79_04765.
24. 3-Oxohexanoyl-CoA <=> Butanoyl-CoA + Acetyl-CoA. Acetyl-CoA + Butanoyl-CoA <=> CoA + 3-Oxohexanoyl-CoA (R01177, EC 2.3.1.16, 2.3.1.9). Catalysed by acetyl-CoA C-acetyltransferase: G3H79_04770, G3H79_05005, G3H79_11005, G3H79_22065, G3H79_26270, G3H79_34990; acetyl-CoA acyltransferase: G3H79_05005, G3H79_26270, G3H79_07790, G3H79_26400, G3H79_32230.
25. Butanoyl-CoA <=> Crotonoyl-CoA. Butanoyl-CoA + FAD <=> FADH2 + Crotonoyl-CoA (R01175, EC 1.3.3.6, 1.3.8.7). Catalysed by acyl-CoA oxidase: G3H79_00250, G3H79_40290; acyl-CoA dehydrogenase: G3H79_02540, G3H79_08020, G3H79_08160, G3H79_30180.
26. Crotonoyl-CoA <=> (S)-3-Hydroxybutanoyl-CoA. (S)-3-Hydroxybutanoyl-CoA <=> Crotonoyl-CoA + H2O (R03026, EC 4.2.1.17). Catalysed by enoyl-CoA hydratase: G3H79_01550, G3H79_10530; 3-hydroxyacyl-CoA dehydrogenase / enoyl-CoA hydratase / 3-hydroxybutyryl-CoA epimerase: G3H79_04765.
27. (S)-3-Hydroxybutanoyl-CoA <=> Acetoacetyl-CoA. (S)-3-Hydroxybutanoyl-CoA + NAD+ <=> Acetoacetyl-CoA + NADH + H+ (R01975, EC 1.1.1.35). Catalysed by 3-hydroxyacyl-CoA dehydrogenase / enoyl-CoA hydratase / 3-hydroxybutyryl-CoA epimerase: G3H79_04765.
28. Acetoacetyl-CoA <=> Acetyl-CoA. 2 Acetyl-CoA <=> CoA + Acetoacetyl-CoA (R00238, EC 2.3.1.16, 2.3.1.9). Catalysed by acetyl-CoA C-acetyltransferase: G3H79_04770, G3H79_05005, G3H79_11005, G3H79_22065, G3H79_26270, G3H79_34990; acetyl-CoA acyltransferase: G3H79_05005, G3H79_26270, G3H79_07790, G3H79_26400, G3H79_32230.

Citrate cycle (TCA cycle, Krebs cycle) (module M00009, complete in this genome):
1. Acetyl-CoA + Oxaloacetate <=> Citrate. Citrate + CoA <=> Acetyl-CoA + H2O + Oxaloacetate (R00351, EC 2.3.3.1, 2.3.3.5). Catalysed by citrate synthase: G3H79_08505, G3H79_08510, G3H79_20735, G3H79_24375, G3H79_37765.
2. Citrate <=> Isocitrate. Citrate <=> cis-Aconitate + H2O (R01325, EC 4.2.1.3). Catalysed by aconitate hydratase: acnA (G3H79_07940). Then: Isocitrate <=> cis-Aconitate + H2O (R01900, EC 4.2.1.3). Catalysed by aconitate hydratase: acnA. Alternatively: Citrate <=> Isocitrate (R01324, EC 4.2.1.3). Catalysed by aconitate hydratase: acnA.
3. Isocitrate <=> 2-Oxoglutarate. Isocitrate + NADP+ <=> Oxalosuccinate + NADPH + H+ (R01899, EC 1.1.1.42). Catalysed by isocitrate dehydrogenase: G3H79_30820. Then: Oxalosuccinate <=> 2-Oxoglutarate + CO2 (R00268, EC 1.1.1.42). Catalysed by isocitrate dehydrogenase: G3H79_30820. Alternatively: Isocitrate + NADP+ <=> 2-Oxoglutarate + CO2 + NADPH + H+ (R00267, EC 1.1.1.42). Catalysed by isocitrate dehydrogenase: G3H79_30820.
4. 2-Oxoglutarate + Enzyme N6-(lipoyl)lysine => [Dihydrolipoyllysine-residue succinyltransferase] S-succinyldihydrolipoyllysine. 2-Oxoglutarate + Thiamin diphosphate <=> 3-Carboxy-1-hydroxypropyl-ThPP + CO2 (R00621, EC 1.2.4.2). Catalysed by multifunctional 2-oxoglutarate metabolism enzyme: G3H79_11450. Then: 3-Carboxy-1-hydroxypropyl-ThPP + Enzyme N6-(lipoyl)lysine <=> [Dihydrolipoyllysine-residue succinyltransferase] S-succinyldihydrolipoyllysine + Thiamin diphosphate (R03316, EC 1.2.4.2). Catalysed by multifunctional 2-oxoglutarate metabolism enzyme: G3H79_11450. Alternatively: 2-Oxoglutarate + Enzyme N6-(lipoyl)lysine <=> [Dihydrolipoyllysine-residue succinyltransferase] S-succinyldihydrolipoyllysine + CO2 (R01700, EC 1.2.4.2). Catalysed by multifunctional 2-oxoglutarate metabolism enzyme: G3H79_11450.
5. [Dihydrolipoyllysine-residue succinyltransferase] S-succinyldihydrolipoyllysine => Succinyl-CoA + Enzyme N6-(dihydrolipoyl)lysine. Succinyl-CoA + Enzyme N6-(dihydrolipoyl)lysine <=> CoA + [Dihydrolipoyllysine-residue succinyltransferase] S-succinyldihydrolipoyllysine (R02570, EC 2.3.1.61). Catalysed by multifunctional 2-oxoglutarate metabolism enzyme: G3H79_11450.
6. Enzyme N6-(dihydrolipoyl)lysine <=> Enzyme N6-(lipoyl)lysine. Enzyme N6-(dihydrolipoyl)lysine + NAD+ <=> Enzyme N6-(lipoyl)lysine + NADH + H+ (R07618, EC 1.8.1.4). Catalysed by dihydrolipoyl dehydrogenase: lpdA (G3H79_27155), lpdA (G3H79_33075).
Alternative to steps 4-5: 2-Oxoglutarate <=> Succinyl-CoA. 2 Reduced ferredoxin + Succinyl-CoA + CO2 + 2 H+ <=> 2 Oxidized ferredoxin + 2-Oxoglutarate + CoA (R01197, EC 1.2.7.11, 1.2.7.3). Catalysed by 2-oxoglutarate/2-oxoacid ferredoxin oxidoreductase subunit alpha: G3H79_14815; 2-oxoglutarate/2-oxoacid ferredoxin oxidoreductase subunit beta: G3H79_14820.
7. Succinyl-CoA <=> Succinate. ATP + Succinate + CoA <=> ADP + Orthophosphate + Succinyl-CoA (R00405, EC 6.2.1.5). Catalysed by succinyl-CoA synthetase alpha subunit: sucD (G3H79_05250), sucD (G3H79_14030); succinyl-CoA synthetase beta subunit: sucC (G3H79_05255), sucC (G3H79_14035).
8. Succinate <=> Fumarate. Quinone + Succinate <=> Hydroquinone + Fumarate (R02164, EC 1.3.5.1). Catalysed by succinate dehydrogenase flavoprotein subunit: G3H79_03270, G3H79_12365, G3H79_13595; succinate dehydrogenase iron-sulfur subunit: G3H79_03265, G3H79_12370, G3H79_13600; succinate dehydrogenase cytochrome b subunit: G3H79_03275, sdhC (G3H79_13585); succinate dehydrogenase membrane anchor subunit: G3H79_13590.
9. Fumarate <=> (S)-Malate. (S)-Malate <=> Fumarate + H2O (R01082, EC 4.2.1.2). Catalysed by fumarate hydratase, class I: G3H79_12550; fumarate hydratase, class II: G3H79_12560.
10. (S)-Malate <=> Oxaloacetate. (S)-Malate + NAD+ <=> Oxaloacetate + NADH + H+ (R00342, EC 1.1.1.37). Catalysed by malate dehydrogenase: G3H79_13955.

Pentose phosphate pathway (Pentose phosphate cycle) (module M00004, complete in this genome):
1. beta-D-Glucose 6-phosphate <=> D-Glucono-1,5-lactone 6-phosphate. beta-D-Glucose 6-phosphate + NADP+ <=> D-Glucono-1,5-lactone 6-phosphate + NADPH + H+ (R02736, EC 1.1.1.363, 1.1.1.49). Catalysed by glucose-6-phosphate 1-dehydrogenase: G3H79_28655. Alternatively: beta-D-Glucose 6-phosphate + NAD+ <=> D-Glucono-1,5-lactone 6-phosphate + NADH + H+ (R10907, EC 1.1.1.363). Catalysed by glucose-6-phosphate 1-dehydrogenase: G3H79_28655.
2. D-Glucono-1,5-lactone 6-phosphate <=> 6-Phospho-D-gluconate. D-Glucono-1,5-lactone 6-phosphate + H2O <=> 6-Phospho-D-gluconate (R02035, EC 3.1.1.31). Catalysed by 6-phosphogluconolactonase: pgl (G3H79_28645); 6-phosphogluconolactonase: G3H79_35695.
3. 6-Phospho-D-gluconate <=> D-Ribulose 5-phosphate. 6-Phospho-D-gluconate + NADP+ <=> D-Ribulose 5-phosphate + CO2 + NADPH + H+ (R01528, EC 1.1.1.44). Catalysed by 6-phosphogluconate dehydrogenase: gndA (G3H79_03640), gnd (G3H79_18265). Alternatively: 6-Phospho-D-gluconate + NAD+ <=> D-Ribulose 5-phosphate + CO2 + NADH + H+ (R10221, EC 1.1.1.343). Catalysed by 6-phosphogluconate dehydrogenase: gndA, gnd.
4. D-Ribulose 5-phosphate <=> D-Xylulose 5-phosphate (R01529, EC 5.1.3.1). Catalysed by ribulose-phosphate 3-epimerase: rpe (G3H79_31430).
5. From the product of step 3: D-Ribulose 5-phosphate <=> D-Ribose 5-phosphate. D-Ribose 5-phosphate <=> D-Ribulose 5-phosphate (R01056, EC 5.3.1.6). Catalysed by ribose 5-phosphate isomerase B: G3H79_24800.
6. D-Ribose 5-phosphate + D-Xylulose 5-phosphate <=> Sedoheptulose 7-phosphate + D-Glyceraldehyde 3-phosphate. Sedoheptulose 7-phosphate + D-Glyceraldehyde 3-phosphate <=> D-Ribose 5-phosphate + D-Xylulose 5-phosphate (R01641, EC 2.2.1.1). Catalysed by transketolase: G3H79_04425, G3H79_04430, G3H79_28665.
7. Sedoheptulose 7-phosphate + D-Glyceraldehyde 3-phosphate <=> D-Erythrose 4-phosphate + D-Fructose 6-phosphate (R08575, EC 2.2.1.2). Catalysed by transaldolase: tal (G3H79_28660).
8. D-Erythrose 4-phosphate + D-Xylulose 5-phosphate <=> D-Fructose 6-phosphate + D-Glyceraldehyde 3-phosphate. D-Fructose 6-phosphate + D-Glyceraldehyde 3-phosphate <=> D-Erythrose 4-phosphate + D-Xylulose 5-phosphate (R01067, EC 2.2.1.1). Catalysed by transketolase: G3H79_04425, G3H79_04430, G3H79_28665.
9. D-Fructose 6-phosphate <=> alpha-D-Glucose 6-phosphate. alpha-D-Glucose 6-phosphate <=> D-Fructose 6-phosphate (R13199, EC 5.3.1.9). Catalysed by glucose-6-phosphate isomerase: pgi (G3H79_28635).
10. alpha-D-Glucose 6-phosphate <=> beta-D-Glucose 6-phosphate (R02739, EC 5.3.1.9). Catalysed by glucose-6-phosphate isomerase: pgi.

Valine/isoleucine biosynthesis, pyruvate => valine / 2-oxobutanoate => isoleucine (module M00019, complete in this genome):
1. Pyruvate <=> (S)-2-Acetolactate. (S)-2-Acetolactate + CO2 <=> 2 Pyruvate (R00226, EC 2.2.1.6). Catalysed by acetolactate synthase I/II/III large subunit: G3H79_10215, G3H79_24195; acetolactate synthase I/III small subunit: ilvN (G3H79_10210).
2. (S)-2-Acetolactate <=> 3-Hydroxy-3-methyl-2-oxobutanoic acid (R05071, EC 1.1.1.86). Catalysed by ketol-acid reductoisomerase: ilvC (G3H79_10205).
3. 3-Hydroxy-3-methyl-2-oxobutanoic acid => (R)-2,3-Dihydroxy-3-methylbutanoate. (R)-2,3-Dihydroxy-3-methylbutanoate + NADP+ <=> 3-Hydroxy-3-methyl-2-oxobutanoic acid + NADPH + H+ (R04440, EC 1.1.1.86). Catalysed by ketol-acid reductoisomerase: ilvC.
Alternative to steps 2-3: (S)-2-Acetolactate => (R)-2,3-Dihydroxy-3-methylbutanoate. (R)-2,3-Dihydroxy-3-methylbutanoate + NADP+ <=> (S)-2-Acetolactate + NADPH + H+ (R04439, EC 1.1.1.86). Catalysed by ketol-acid reductoisomerase: ilvC.
4. (R)-2,3-Dihydroxy-3-methylbutanoate <=> 3-Methyl-2-oxobutanoic acid. (R)-2,3-Dihydroxy-3-methylbutanoate <=> 3-Methyl-2-oxobutanoic acid + H2O (R04441, EC 4.2.1.9). Catalysed by dihydroxy-acid dehydratase: ilvD (G3H79_15820).
5. 3-Methyl-2-oxobutanoic acid <=> L-Valine. L-Valine + 2-Oxoglutarate <=> 3-Methyl-2-oxobutanoic acid + L-Glutamate (R01214, EC 2.6.1.42). Catalysed by branched-chain amino acid aminotransferase: G3H79_04390, G3H79_10125, G3H79_31020, G3H79_36270.
6. New starting compound: 2-Oxobutanoate <=> (S)-2-Aceto-2-hydroxybutanoate. Pyruvate + 2-Oxobutanoate <=> (S)-2-Aceto-2-hydroxybutanoate + CO2 (R08648, EC 2.2.1.6). Catalysed by acetolactate synthase I/II/III large subunit: G3H79_10215, G3H79_24195; acetolactate synthase I/III small subunit: ilvN.
7. (S)-2-Aceto-2-hydroxybutanoate <=> (R)-3-Hydroxy-3-methyl-2-oxopentanoate (R05069, EC 1.1.1.86). Catalysed by ketol-acid reductoisomerase: ilvC.
8. (R)-3-Hydroxy-3-methyl-2-oxopentanoate => (R)-2,3-Dihydroxy-3-methylpentanoate. (R)-2,3-Dihydroxy-3-methylpentanoate + NADP+ <=> (R)-3-Hydroxy-3-methyl-2-oxopentanoate + NADPH + H+ (R05068, EC 1.1.1.86). Catalysed by ketol-acid reductoisomerase: ilvC.
9. (R)-2,3-Dihydroxy-3-methylpentanoate <=> (S)-3-Methyl-2-oxopentanoic acid. (R)-2,3-Dihydroxy-3-methylpentanoate <=> (S)-3-Methyl-2-oxopentanoic acid + H2O (R05070, EC 4.2.1.9). Catalysed by dihydroxy-acid dehydratase: ilvD.
10. (S)-3-Methyl-2-oxopentanoic acid <=> L-Isoleucine. L-Isoleucine + 2-Oxoglutarate <=> (S)-3-Methyl-2-oxopentanoic acid + L-Glutamate (R02199, EC 2.6.1.42). Catalysed by branched-chain amino acid aminotransferase: G3H79_04390, G3H79_10125, G3H79_31020, G3H79_36270.

De novo purine biosynthesis, PRPP + glutamine => IMP (module M00048, complete in this genome):
1. 5-Phospho-alpha-D-ribose 1-diphosphate + L-Glutamine <=> 5-Phosphoribosylamine. 5-Phosphoribosylamine + Diphosphate + L-Glutamate <=> L-Glutamine + 5-Phospho-alpha-D-ribose 1-diphosphate + H2O (R01072, EC 2.4.2.14). Catalysed by amidophosphoribosyltransferase: G3H79_19310.
2. 5-Phosphoribosylamine <=> 5'-Phosphoribosylglycinamide. ATP + 5-Phosphoribosylamine + Glycine <=> ADP + Orthophosphate + 5'-Phosphoribosylglycinamide (R04144, EC 6.3.4.13). Catalysed by phosphoribosylamine---glycine ligase: purD (G3H79_19210).
3. 5'-Phosphoribosylglycinamide <=> 5'-Phosphoribosyl-N-formylglycinamide. 10-Formyltetrahydrofolate + 5'-Phosphoribosylglycinamide <=> Tetrahydrofolate + 5'-Phosphoribosyl-N-formylglycinamide (R04325, EC 2.1.2.2). Catalysed by phosphoribosylglycinamide formyltransferase 1: G3H79_14005.
4. 5'-Phosphoribosyl-N-formylglycinamide <=> 2-(Formamido)-N1-(5'-phosphoribosyl)acetamidine. ATP + 5'-Phosphoribosyl-N-formylglycinamide + L-Glutamine + H2O <=> ADP + Orthophosphate + 2-(Formamido)-N1-(5'-phosphoribosyl)acetamidine + L-Glutamate (R04463, EC 6.3.5.3). Catalysed by phosphoribosylformylglycinamidine synthase subunit PurS: purS (G3H79_19270); phosphoribosylformylglycinamidine synthase subunit PurQ / glutaminase: purQ (G3H79_19275); phosphoribosylformylglycinamidine synthase subunit PurL: purL (G3H79_19280).
5. 2-(Formamido)-N1-(5'-phosphoribosyl)acetamidine <=> Aminoimidazole ribotide. ATP + 2-(Formamido)-N1-(5'-phosphoribosyl)acetamidine <=> ADP + Orthophosphate + Aminoimidazole ribotide (R04208, EC 6.3.3.1). Catalysed by phosphoribosylformylglycinamidine cyclo-ligase: G3H79_19315.
6. Aminoimidazole ribotide <=> 5-Carboxyamino-1-(5-phospho-D-ribosyl)imidazole. ATP + Aminoimidazole ribotide + HCO3- <=> ADP + Orthophosphate + 5-Carboxyamino-1-(5-phospho-D-ribosyl)imidazole (R07404, EC 6.3.4.18). Catalysed by 5-(carboxyamino)imidazole ribonucleotide synthase: G3H79_22265.
7. 5-Carboxyamino-1-(5-phospho-D-ribosyl)imidazole <=> 1-(5-Phospho-D-ribosyl)-5-amino-4-imidazolecarboxylate (R07405, EC 5.4.99.18). Catalysed by 5-(carboxyamino)imidazole ribonucleotide mutase: purE (G3H79_22270).
8. 1-(5-Phospho-D-ribosyl)-5-amino-4-imidazolecarboxylate <=> 1-(5'-Phosphoribosyl)-5-amino-4-(N-succinocarboxamide)-imidazole. ATP + 1-(5-Phospho-D-ribosyl)-5-amino-4-imidazolecarboxylate + L-Aspartate <=> ADP + Orthophosphate + 1-(5'-Phosphoribosyl)-5-amino-4-(N-succinocarboxamide)-imidazole (R04591, EC 6.3.2.6). Catalysed by phosphoribosylaminoimidazole-succinocarboxamide synthase: G3H79_19225.
9. 1-(5'-Phosphoribosyl)-5-amino-4-(N-succinocarboxamide)-imidazole <=> 1-(5'-Phosphoribosyl)-5-amino-4-imidazolecarboxamide. 1-(5'-Phosphoribosyl)-5-amino-4-(N-succinocarboxamide)-imidazole <=> Fumarate + 1-(5'-Phosphoribosyl)-5-amino-4-imidazolecarboxamide (R04559, EC 4.3.2.2). Catalysed by adenylosuccinate lyase: G3H79_32665.
10. 1-(5'-Phosphoribosyl)-5-amino-4-imidazolecarboxamide <=> 1-(5'-Phosphoribosyl)-5-formamido-4-imidazolecarboxamide. 10-Formyltetrahydrofolate + 1-(5'-Phosphoribosyl)-5-amino-4-imidazolecarboxamide <=> Tetrahydrofolate + 1-(5'-Phosphoribosyl)-5-formamido-4-imidazolecarboxamide (R04560, EC 2.1.2.3). Catalysed by phosphoribosylaminoimidazolecarboxamide formyltransferase / IMP cyclohydrolase: purH (G3H79_14000).
11. 1-(5'-Phosphoribosyl)-5-formamido-4-imidazolecarboxamide <=> IMP. IMP + H2O <=> 1-(5'-Phosphoribosyl)-5-formamido-4-imidazolecarboxamide (R01127, EC 3.5.4.10). Catalysed by phosphoribosylaminoimidazolecarboxamide formyltransferase / IMP cyclohydrolase: purH.

Glycolysis (Embden-Meyerhof pathway), glucose => pyruvate (module M00001, complete in this genome):
1. alpha-D-Glucose <=> alpha-D-Glucose 6-phosphate. ATP + alpha-D-Glucose <=> ADP + alpha-D-Glucose 6-phosphate (R01786, EC 2.7.1.2). Catalysed by glucokinase: G3H79_06325, G3H79_27430, G3H79_33950. Alternatively: Polyphosphate + alpha-D-Glucose <=> Polyphosphate + alpha-D-Glucose 6-phosphate (R02189, EC 2.7.1.63). Catalysed by polyphosphate glucokinase: G3H79_12500.
2. alpha-D-Glucose 6-phosphate <=> D-Fructose 6-phosphate. Reaction R13199 (pgi), as in step 9 of module M00004.
3. D-Fructose 6-phosphate <=> D-Fructose 1,6-bisphosphate. ATP + D-Fructose 6-phosphate <=> ADP + D-Fructose 1,6-bisphosphate (R00756, EC 2.7.1.11). Catalysed by ATP-dependent phosphofructokinase / diphosphate-dependent phosphofructokinase: G3H79_10825, G3H79_27465, G3H79_32915.
4. D-Fructose 1,6-bisphosphate <=> Glycerone phosphate + D-Glyceraldehyde 3-phosphate (R01068, EC 4.1.2.13). Catalysed by fructose-bisphosphate aldolase, class II: fbaA (G3H79_17045), G3H79_37340.
5. Glycerone phosphate <=> D-Glyceraldehyde 3-phosphate. D-Glyceraldehyde 3-phosphate <=> Glycerone phosphate (R01015, EC 5.3.1.1). Catalysed by triosephosphate isomerase (TIM): G3H79_28615.
6. D-Glyceraldehyde 3-phosphate <=> 3-Phospho-D-glyceroyl phosphate. D-Glyceraldehyde 3-phosphate + Orthophosphate + NAD+ <=> 3-Phospho-D-glyceroyl phosphate + NADH + H+ (R01061, EC 1.2.1.12). Catalysed by glyceraldehyde 3-phosphate dehydrogenase (phosphorylating): G3H79_02950, gap (G3H79_28605), gap (G3H79_34805).
7. 3-Phospho-D-glyceroyl phosphate <=> 3-Phospho-D-glycerate. ATP + 3-Phospho-D-glycerate <=> ADP + 3-Phospho-D-glyceroyl phosphate (R01512, EC 2.7.2.3). Catalysed by phosphoglycerate kinase: G3H79_28610.
8. 3-Phospho-D-glycerate <=> 2-Phospho-D-glycerate. 2-Phospho-D-glycerate <=> 3-Phospho-D-glycerate (R01518, EC 5.4.2.11). Catalysed by 2,3-bisphosphoglycerate-dependent phosphoglycerate mutase: G3H79_20050; 2,3-bisphosphoglycerate-dependent phosphoglycerate mutase: G3H79_03540.
9. 2-Phospho-D-glycerate <=> Phosphoenolpyruvate. 2-Phospho-D-glycerate <=> Phosphoenolpyruvate + H2O (R00658, EC 4.2.1.11). Catalysed by enolase 1/2/3: eno (G3H79_00380), eno (G3H79_21990).
10. Phosphoenolpyruvate <=> Pyruvate. ATP + Pyruvate <=> ADP + Phosphoenolpyruvate (R00200, EC 2.7.1.40). Catalysed by pyruvate kinase: pyk (G3H79_10840), pyk (G3H79_28150).

Histidine biosynthesis, PRPP => histidine (module M00026, complete in this genome):
1. 5-Phospho-alpha-D-ribose 1-diphosphate <=> 1-(5-Phospho-D-ribosyl)-ATP. 1-(5-Phospho-D-ribosyl)-ATP + Diphosphate <=> ATP + 5-Phospho-alpha-D-ribose 1-diphosphate (R01071, EC 2.4.2.17). Catalysed by ATP phosphoribosyltransferase: G3H79_31545.
2. 1-(5-Phospho-D-ribosyl)-ATP <=> Phosphoribosyl-AMP. 1-(5-Phospho-D-ribosyl)-ATP + H2O <=> Phosphoribosyl-AMP + Diphosphate (R04035, EC 3.6.1.31). Catalysed by phosphoribosyl-ATP pyrophosphohydrolase: G3H79_31540.
3. Phosphoribosyl-AMP <=> 5-(5-Phospho-D-ribosylaminoformimino)-1-(5-phosphoribosyl)-imidazole-4-carboxamide. Phosphoribosyl-AMP + H2O <=> 5-(5-Phospho-D-ribosylaminoformimino)-1-(5-phosphoribosyl)-imidazole-4-carboxamide (R04037, EC 3.5.4.19). Catalysed by phosphoribosyl-AMP cyclohydrolase: hisI (G3H79_27890).
4. 5-(5-Phospho-D-ribosylaminoformimino)-1-(5-phosphoribosyl)-imidazole-4-carboxamide <=> N-(5'-Phospho-D-1'-ribulosylformimino)-5-amino-1-(5''-phospho-D-ribosyl)-4-imidazolecarboxamide (R04640, EC 5.3.1.16). Catalysed by phosphoribosyl isomerase A: priA (G3H79_27855).
5. N-(5'-Phospho-D-1'-ribulosylformimino)-5-amino-1-(5''-phospho-D-ribosyl)-4-imidazolecarboxamide <=> D-erythro-1-(Imidazol-4-yl)glycerol 3-phosphate. N-(5'-Phospho-D-1'-ribulosylformimino)-5-amino-1-(5''-phospho-D-ribosyl)-4-imidazolecarboxamide + L-Glutamine <=> D-erythro-1-(Imidazol-4-yl)glycerol 3-phosphate + 1-(5'-Phosphoribosyl)-5-amino-4-imidazolecarboxamide + L-Glutamate (R04558, EC 4.3.2.10). Catalysed by imidazole glycerol-phosphate synthase subunit HisF: hisF (G3H79_27865); imidazole glycerol-phosphate synthase subunit HisH: hisH (G3H79_27850).
6. D-erythro-1-(Imidazol-4-yl)glycerol 3-phosphate <=> 3-(Imidazol-4-yl)-2-oxopropyl phosphate. D-erythro-1-(Imidazol-4-yl)glycerol 3-phosphate <=> 3-(Imidazol-4-yl)-2-oxopropyl phosphate + H2O (R03457, EC 4.2.1.19). Catalysed by imidazoleglycerol-phosphate dehydratase: hisB (G3H79_27845).
7. 3-(Imidazol-4-yl)-2-oxopropyl phosphate <=> L-Histidinol phosphate. L-Histidinol phosphate + 2-Oxoglutarate <=> 3-(Imidazol-4-yl)-2-oxopropyl phosphate + L-Glutamate (R03243, EC 2.6.1.9). Catalysed by histidinol-phosphate aminotransferase: hisC (G3H79_18570), G3H79_27840, G3H79_29085.
8. L-Histidinol phosphate <=> L-Histidinol. L-Histidinol phosphate + H2O <=> L-Histidinol + Orthophosphate (R03013, EC 3.1.3.15). Catalysed by histidinol-phosphatase: hisN (G3H79_11805).
9. L-Histidinol <=> L-Histidinal. L-Histidinol + NAD+ <=> L-Histidinal + NADH + H+ (R03012, EC 1.1.1.23). Catalysed by histidinol dehydrogenase: hisD (G3H79_27835).
10. L-Histidinal <=> L-Histidine. L-Histidinal + H2O + NAD+ <=> L-Histidine + NADH + H+ (R01163, EC 1.1.1.23). Catalysed by histidinol dehydrogenase: hisD.

Lysine biosynthesis, succinyl-DAP pathway, aspartate => lysine (module M00016, complete in this genome):
1. L-Aspartate <=> 4-Phospho-L-aspartate. ATP + L-Aspartate <=> ADP + 4-Phospho-L-aspartate (R00480, EC 2.7.2.4). Catalysed by aspartate kinase: G3H79_16875.
2. 4-Phospho-L-aspartate <=> L-Aspartate 4-semialdehyde. L-Aspartate 4-semialdehyde + Orthophosphate + NADP+ <=> 4-Phospho-L-aspartate + NADPH + H+ (R02291, EC 1.2.1.11). Catalysed by aspartate-semialdehyde dehydrogenase: G3H79_16870, G3H79_24705.
3. L-Aspartate 4-semialdehyde <=> (2S,4S)-4-Hydroxy-2,3,4,5-tetrahydrodipicolinate. L-Aspartate 4-semialdehyde + Pyruvate <=> (2S,4S)-4-Hydroxy-2,3,4,5-tetrahydrodipicolinate + H2O (R10147, EC 4.3.3.7). Catalysed by 4-hydroxy-tetrahydrodipicolinate synthase: dapA (G3H79_09090), G3H79_25355, dapA (G3H79_28795), G3H79_28950.
4. (2S,4S)-4-Hydroxy-2,3,4,5-tetrahydrodipicolinate <=> 2,3,4,5-Tetrahydrodipicolinate. 2,3,4,5-Tetrahydrodipicolinate + NAD+ + H2O <=> (2S,4S)-4-Hydroxy-2,3,4,5-tetrahydrodipicolinate + NADH + H+ (R04198, EC 1.17.1.8). Catalysed by 4-hydroxy-tetrahydrodipicolinate reductase: G3H79_09115. Alternatively: 2,3,4,5-Tetrahydrodipicolinate + NADP+ + H2O <=> (2S,4S)-4-Hydroxy-2,3,4,5-tetrahydrodipicolinate + NADPH + H+ (R04199, EC 1.17.1.8). Catalysed by 4-hydroxy-tetrahydrodipicolinate reductase: G3H79_09115.
5. 2,3,4,5-Tetrahydrodipicolinate <=> N-Succinyl-2-L-amino-6-oxoheptanedioate. Succinyl-CoA + 2,3,4,5-Tetrahydrodipicolinate + H2O <=> CoA + N-Succinyl-2-L-amino-6-oxoheptanedioate (R04365, EC 2.3.1.117). Catalysed by 2,3,4,5-tetrahydropyridine-2,6-dicarboxylate N-succinyltransferase: dapD (G3H79_28775).
6. N-Succinyl-2-L-amino-6-oxoheptanedioate <=> N-Succinyl-LL-2,6-diaminoheptanedioate. N-Succinyl-LL-2,6-diaminoheptanedioate + 2-Oxoglutarate <=> N-Succinyl-2-L-amino-6-oxoheptanedioate + L-Glutamate (R04475, EC 2.6.1.17). Catalysed by acetylornithine/N-succinyldiaminopimelate aminotransferase: G3H79_04300, G3H79_30840; N-succinyldiaminopimelate aminotransferase: G3H79_17080.
7. N-Succinyl-LL-2,6-diaminoheptanedioate <=> LL-2,6-Diaminoheptanedioate. N-Succinyl-LL-2,6-diaminoheptanedioate + H2O <=> Succinate + LL-2,6-Diaminoheptanedioate (R02734, EC 3.5.1.18). Catalysed by succinyl-diaminopimelate desuccinylase: G3H79_12200.
8. LL-2,6-Diaminoheptanedioate <=> meso-2,6-Diaminoheptanedioate (R02735, EC 5.1.1.7). Catalysed by diaminopimelate epimerase: G3H79_08810.
9. meso-2,6-Diaminoheptanedioate <=> L-Lysine. meso-2,6-Diaminoheptanedioate <=> L-Lysine + CO2 (R00451, EC 4.1.1.20). Catalysed by diaminopimelate decarboxylase: lysA (G3H79_01650), lysA (G3H79_11245), lysA (G3H79_32645).

Cobalamin biosynthesis, cobyrinate a,c-diamide => cobalamin (module M00122, complete in this genome):
1. Cob(II)yrinate a,c diamide <=> Adenosyl cobyrinate a,c diamide. 2 ATP + 2 Cob(II)yrinate a,c diamide + [Reduced NADPH---hemoprotein reductase] <=> 2 Triphosphate + 2 Adenosyl cobyrinate a,c diamide + [Oxidized NADPH---hemoprotein reductase] (R12184, EC 2.5.1.17). Catalysed by cob(I)alamin adenosyltransferase: G3H79_11095; cob(I)alamin adenosyltransferase: cobO (G3H79_29130).
2. Adenosyl cobyrinate a,c diamide <=> Adenosyl cobyrinate hexaamide. Adenosyl cobyrinate a,c diamide + 4 L-Glutamine + 4 ATP + 4 H2O <=> Adenosyl cobyrinate hexaamide + 4 L-Glutamate + 4 Orthophosphate + 4 ADP (R05225, EC 6.3.5.10). Catalysed by adenosylcobyric acid synthase: G3H79_29145.
3. Adenosyl cobyrinate hexaamide <=> Adenosyl cobinamide. ATP + Adenosyl cobyrinate hexaamide + (R)-1-Aminopropan-2-ol <=> ADP + Orthophosphate + Adenosyl cobinamide (R07302, EC 6.3.1.10). Catalysed by adenosylcobinamide-phosphate synthase: G3H79_29150.
4. Adenosyl cobinamide <=> Adenosyl cobinamide phosphate. Adenosyl cobinamide + ATP <=> Adenosyl cobinamide phosphate + ADP (R05221, EC 2.7.1.156). Catalysed by adenosylcobinamide kinase / adenosylcobinamide-phosphate guanylyltransferase: G3H79_27195. Alternatively: Adenosyl cobinamide + GTP <=> Adenosyl cobinamide phosphate + GDP (R06558, EC 2.7.1.156). Catalysed by adenosylcobinamide kinase / adenosylcobinamide-phosphate guanylyltransferase: G3H79_27195.
Alternative to steps 3-4: Adenosyl cobyrinate hexaamide <=> Adenosyl cobinamide phosphate. Adenosyl cobyrinate hexaamide + D-1-Aminopropan-2-ol O-phosphate + ATP <=> Adenosyl cobinamide phosphate + ADP + Orthophosphate (R06529, EC 6.3.1.10). Catalysed by adenosylcobinamide-phosphate synthase: G3H79_29150.
